Escherichia_30 (cgj-tang/MAMBO_MCMC_run): Glycolysis / Gluconeogenesis
Organism: an organism or community that the file does not name
20 reactions and 33 genes.
The model file names no subsystems; reactions are grouped by the subsystem or pathway that their identifiers have in BiGG, VMH, KEGG or MetaCyc, so a group may be only a fragment of its pathway.

reaction | equation | compartment | EC | gene rule | PMID
rxn00459_c0: 2-Phospho-D-glycerate hydro-lyase | 2-Phospho-D-glycerate ⇌ H2O + Phosphoenolpyruvate | cytosol_0 | 4.2.1.11 | kb|g.2944.peg.4458 | -
rxn00148_c0: ATP:pyruvate O2-phosphotransferase | ATP + Pyruvate ⇌ ADP + Phosphoenolpyruvate | cytosol_0 | 2.7.1.40 | (kb|g.2944.peg.633) or (kb|g.2944.peg.3462) | -
rxn03481_c0: Arbutin 6-phosphate glucohydrolase | H2O + Arbutin-6P → Quinol + beta-D-Glucose 6-phosphate | cytosol_0 | 3.2.1.86 | (kb|g.2944.peg.3884) or (kb|g.2944.peg.2709) | -
rxn02380_c0: beta-D-Glucose 6-phosphate ketol-isomerase | beta-D-Glucose 6-phosphate ⇌ D-fructose-6-phosphate | cytosol_0 | 5.3.1.9 | kb|g.2944.peg.2246 | -
rxn01169_c0: ATP:D-glucose 6-phosphotransferase | ATP + beta-D-Glucose ⇌ ADP + beta-D-Glucose 6-phosphate | cytosol_0 | 2.7.1.1, 2.7.1.2 | kb|g.2944.peg.4538 | -
rxn01977_c0: alpha-D-Glucose 6-phosphate ketol-isomerase | D-glucose-6-phosphate ⇌ beta-D-Glucose 6-phosphate | cytosol_0 | 5.1.3.15, 5.3.1.9 | kb|g.2944.peg.2246 | -
rxn00704_c0: alpha-D-Glucose 1-phosphate 1,6-phosphomutase | Glucose-1-phosphate ⇌ D-glucose-6-phosphate | cytosol_0 | 5.4.2.2, 5.4.2.5 | kb|g.2944.peg.3488 | -
rxn01171_c0: alpha-D-Glucose 1-epimerase | D-Glucose ⇌ beta-D-Glucose | cytosol_0 | 5.1.3.3 | kb|g.2944.peg.1965 | -
rxn00499_c0: (S)-Lactate:NAD+ oxidoreductase | NAD + L-Lactate ⇌ NADH + Pyruvate + H+ | cytosol_0 | 1.1.1.27 | (kb|g.2944.peg.3102) or (kb|g.2944.peg.1355) | -
rxn00011_c0: pyruvate:thiamin diphosphate acetaldehydetransferase | Pyruvate + TPP + H+ → CO2 + 2-Hydroxyethyl-ThPP | cytosol_0 | 1.2.4.1, 2.2.1.6, 4.1.1.1 | (((kb|g.2944.peg.4863) or (kb|g.2944.peg.358) or (kb|g.2944.peg.1395)) and ((kb|g.2944.peg.4018) or (kb|g.2944.peg.1736) or (kb|g.2944.peg.419))) or (kb|g.2944.peg.332) | -
rxn02342_c0: 2-(alpha-Hydroxyethyl)thiamine diphosphate:lipoamide | Lipoamide + 2-Hydroxyethyl-ThPP ⇌ TPP + S-Acetyldihydrolipoamide | cytosol_0 | 1.2.4.1 | kb|g.2944.peg.332 | -
rxn01871_c0: acetyl-CoA:enzyme N6-(dihydrolipoyl)lysine S-acetyltransferase | Acetyl-CoA + Dihydrolipoamide ⇌ CoA + S-Acetyldihydrolipoamide | cytosol_0 | 2.3.1.12 | kb|g.2944.peg.153 | -
rxn00781_c0: D-Glyceraldehyde-3-phosphate:NAD+ oxidoreductase(phosphorylating) | NAD + Phosphate + Glyceraldehyde3-phosphate ⇌ NADH + 1,3-Bisphospho-D-glycerate | cytosol_0 | 1.2.1.12, 1.2.1.59 | (kb|g.2944.peg.2160) or (kb|g.2944.peg.2712) | -
rxn01100_c0: ATP:3-phospho-D-glycerate 1-phosphotransferase | ATP + H+ + 3-Phosphoglycerate ⇌ ADP + 1,3-Bisphospho-D-glycerate | cytosol_0 | 2.7.2.3 | kb|g.2944.peg.3792 | -
rxn00175_c0: Acetate:CoA ligase (AMP-forming) | ATP + CoA + Acetate + H+ ⇌ PPi + AMP + Acetyl-CoA | cytosol_0 | 6.2.1.1 | kb|g.2944.peg.3394 | -
rxn00543_c0: Ethanol:NAD+ oxidoreductase | NAD + Ethanol ⇌ NADH + H+ + Acetaldehyde | cytosol_0 | 1.1.1.1, 1.1.1.71 | (kb|g.2944.peg.3223) or (kb|g.2944.peg.998) or (kb|g.2944.peg.4818) or (kb|g.2944.peg.1923) or (kb|g.2944.peg.491) | -
rxn03482_c0: Salicin 6-phosphate glucohydrolase | H2O + Salicin-6P → beta-D-Glucose 6-phosphate + Saligenin | cytosol_0 | 3.2.1.86 | (kb|g.2944.peg.3884) or (kb|g.2944.peg.2709) | -
rxn01106_c0: 2-Phospho-D-glycerate 2,3-phosphomutase | 2-Phospho-D-glycerate ⇌ 3-Phosphoglycerate | cytosol_0 | 5.4.2.1, 5.4.2.11, 5.4.2.12 | (kb|g.2944.peg.1469) or ((kb|g.2944.peg.3678) or (kb|g.2944.peg.1781)) | -
rxn00247_c0: ATP:oxaloacetate carboxy-lyase (transphosphorylating) | ATP + Oxaloacetate + H+ → ADP + CO2 + Phosphoenolpyruvate | cytosol_0 | 4.1.1.49 | kb|g.2944.peg.1277 | -
rxn00747_c0: D-Glyceraldehyde-3-phosphate ketol-isomerase | Glyceraldehyde3-phosphate ⇌ Glycerone-phosphate | cytosol_0 | 5.3.1.1 | kb|g.2944.peg.4678 | -

Genes: kb|g.2944.peg.4458, kb|g.2944.peg.3884, kb|g.2944.peg.2709, kb|g.2944.peg.3488, kb|g.2944.peg.1965, kb|g.2944.peg.2246, kb|g.2944.peg.3102, kb|g.2944.peg.1355, kb|g.2944.peg.4863, kb|g.2944.peg.358, kb|g.2944.peg.1395, kb|g.2944.peg.4018, kb|g.2944.peg.1736, kb|g.2944.peg.419, kb|g.2944.peg.332, kb|g.2944.peg.2160, kb|g.2944.peg.2712, kb|g.2944.peg.3394, kb|g.2944.peg.4538, kb|g.2944.peg.3223, kb|g.2944.peg.998, kb|g.2944.peg.4818, kb|g.2944.peg.1923, kb|g.2944.peg.491, kb|g.2944.peg.153, kb|g.2944.peg.1469, kb|g.2944.peg.3678, kb|g.2944.peg.1781, kb|g.2944.peg.633, kb|g.2944.peg.3462, kb|g.2944.peg.1277, kb|g.2944.peg.3792, kb|g.2944.peg.4678